Rhodopseudomonas palustris CGA009 (ModelSEED/ProjectNotebooks): Alanine, aspartate and glutamate metabolism
Organism: Rhodopseudomonas palustris CGA009
11 reactions and 15 genes.
The model file names no subsystems; reactions are grouped by the subsystem or pathway that their identifiers have in BiGG, VMH, KEGG or MetaCyc, so a group may be only a fragment of its pathway.

1. L-1-Pyrroline-5-carboxylate:NAD+ oxidoreductase (rxn00503), EC 1.5.1.12
   1-Pyrroline-5-carboxylate + NAD + 2 H2O <=> NADH + L-Glutamate + H+  (cytosol)
   Genes: peg_1570

2. L-Glutamine:D-fructose-6-phosphate aminotransferase (hexose (rxn00555), EC 2.6.1.16
   L-Glutamine + D-fructose-6-phosphate <=> D-Glucosamine phosphate + L-Glutamate  (cytosol)
   Genes: peg_2645

3. 4-Aminobutanoate:2-oxoglutarate aminotransferase (rxn01204), EC 2.6.1.19
   2-Oxoglutarate + GABA <=> 4-Oxobutanoate + L-Glutamate  (cytosol)
   Genes: peg_2311

4. L-Glutamate:ammonia ligase (ADP-forming) (rxn00187), EC 6.3.1.2
   ATP + L-Glutamate + NH3 => L-Glutamine + Phosphate + ADP + H+  (cytosol)
   Genes: peg_1395 or peg_2951 or peg_4188

5. L-Glutamine amidohydrolase (rxn00189), EC 3.5.1.2, 3.5.1.38, 6.3.5.4
   L-Glutamine + H2O => L-Glutamate + NH3  (cytosol)
   Genes: peg_4190

6. L-Aspartate:2-oxoglutarate aminotransferase (rxn00260), EC 2.6.1.1
   L-Aspartate + 2-Oxoglutarate <=> Oxaloacetate + L-Glutamate  (cytosol)
   Genes: peg_2488

7. L-Glutamate:NADP+ oxidoreductase (transaminating) (rxn00085), EC 1.4.1.13
   NADP + 2 L-Glutamate <=> L-Glutamine + NADPH + 2-Oxoglutarate + H+  (cytosol)
   Genes: peg_888 and peg_889

8. Succinate-semialdehyde:NADP+ oxidoreductase (rxn00509), EC 1.2.1.16, 1.2.1.79
   H2O + 4-Oxobutanoate + NADP <=> NADPH + Succinate + 2 H+  (cytosol)
   Genes: peg_2312 or peg_458

9. L-Citrulline:L-aspartate ligase (AMP-forming) (rxn01434), EC 6.3.4.5
   ATP + L-Aspartate + Citrulline <=> AMP + L-Argininosuccinate + PPi  (cytosol)
   Genes: peg_389

10. N-(L-Argininosuccinate) arginie-lyase (rxn00802), EC 4.3.2.1
   L-Argininosuccinate <=> Fumarate + L-Arginine  (cytosol)
   Genes: peg_4720

11. L-Aspartic acid:oxygen oxidoreductase (deaminating) (rxn00262), EC 1.4.3.16, 1.4.3.2
   O2 + L-Aspartate + H2O => Oxaloacetate + H2O2 + NH3  (cytosol)
   Genes: peg_1049